Benzoate degradation in Pelagibacter sp. (strain IMCC9063)
Subsystem of Path2Models BMID000000140211, a genome-scale metabolic model of Pelagibacter sp. (strain IMCC9063). It holds 14 reactions and 9 genes.
The model assigns no subsystems; reactions are grouped by the KEGG pathway of their KEGG reaction, so a group may be only a fragment of its pathway. Arrows are two-way because the pipeline did not curate directions.

- CoA + acetoacetyl-CoA(4-) ⇌ 2 acetyl-CoA(4-) in the intracellular. Acetyl-CoA:acetyl-CoA C-acetyltransferase (EC 2.3.1.16, 2.3.1.9), encoded by SAR11G3_00889.
- H(+) + NADH(2-) + acetyl-CoA(4-) ⇌ CoA + acetaldehyde + NAD(+) in the intracellular. acetaldehyde:NAD+ oxidoreductase (CoA-acetylating) (EC 1.2.1.10), no gene assigned.
- pyruvate + acetaldehyde ⇌ 4-hydroxy-2-oxopentanoate in the intracellular. 4-hydroxy-2-oxopentanoate pyruvate-lyase (acetaldehyde-forming) (EC 4.1.3.39), encoded by SAR11G3_00085 or MetaCyc_GHAA_88_MONOMER or MetaCyc_GHAA_89_MONOMER.
- H2O + 2-Hydroxy-2,4-pentadienoate ⇌ 4-hydroxy-2-oxopentanoate in the intracellular. R02601 (EC 4.2.1.-, 4.2.1.80), no gene assigned.
- 2-Hydroxymuconate semialdehyde + H2O + NAD(+) ⇌ H(+) + NADH(2-) + (3E)-2-oxohex-3-enedioate in the intracellular. 2-Hydroxymuconate semialdehyde:NAD+ 6-oxidoreductase (EC 1.2.1.-, 1.2.1.32, 1.2.1.85), encoded by MetaCyc_GHAA_867_MONOMER.
- H(+) + (3E)-2-oxohex-3-enedioate ⇌ CO(2) + 2-Hydroxy-2,4-pentadienoate in the intracellular. 4-Oxalocrotonate carboxy-lyase (EC 4.1.1.77), no gene assigned.
- 2-Hydroxymuconate semialdehyde + H2O ⇌ H(+) + formate + 2-Hydroxy-2,4-pentadienoate in the intracellular. 2-hydroxymuconate-semialdehyde formylhydrolase (EC 3.7.1.9), encoded by MetaCyc_GHAA_615_MONOMER.
- H(+) + 2-(carboxylatomethyl)-5-oxo-2,5-dihydro-2-furoate(2-) ⇌ CO(2) + 5-oxo-4,5-dihydro-2-furylacetate in the intracellular. 4-Carboxymuconolactone carboxy-lyase (EC 4.1.1.44), encoded by SAR11G3_01315 or MetaCyc_GHAA_1349_MONOMER.
- H2O + 5-oxo-4,5-dihydro-2-furylacetate ⇌ H(+) + 3-oxoadipate in the intracellular. 4-carboxymethylbut-3-en-4-olide enol-lactonohydrolase (EC 3.1.1.24), no gene assigned.
- H(+) + maleylacetate + NADPH ⇌ NADP(+) + 3-oxoadipate in the intracellular. 3-oxoadipate:NADP+ oxidoreductase (EC 1.3.1.32), encoded by MetaCyc_GHAA_867_MONOMER.
- H(+) + 2-Hydroxymuconate semialdehyde ⇌ H(+) + catechol + dioxygen in the intracellular. Catechol:oxygen 2,3-oxidoreductase (decyclizing) (EC 1.13.11.2), no gene assigned.
- 2 H(+) + 3-carboxy-cis,cis-muconate(3-) ⇌ 3,4-dihydroxybenzoate + dioxygen in the intracellular. Protocatechuate:oxygen 3,4-oxidoreductase (decyclizing) (EC 1.13.11.3), no gene assigned.
- H(+) + 3-carboxy-cis,cis-muconate(3-) ⇌ 2-(carboxylatomethyl)-5-oxo-2,5-dihydro-2-furoate(2-) in the intracellular. 2-Carboxy-2,5-dihydro-5-oxofuran-2-acetate lyase (decyclizing) (EC 5.5.1.2), encoded by MetaCyc_GHAA_885_MONOMER.
- H2O + crotonoyl-CoA(4-) ⇌ (S)-3-hydroxybutanoyl-CoA(4-) in the intracellular. (S)-3-Hydroxybutanoyl-CoA hydro-lyase (EC 4.2.1.-, 4.2.1.116, 4.2.1.17, 4.2.1.55), no gene assigned.

Genes: SAR11G3_00889, SAR11G3_00085, MetaCyc_GHAA_88_MONOMER, MetaCyc_GHAA_89_MONOMER, SAR11G3_01315, MetaCyc_GHAA_1349_MONOMER, MetaCyc_GHAA_867_MONOMER, MetaCyc_GHAA_615_MONOMER, MetaCyc_GHAA_885_MONOMER